One subsystem of AGORA2 Escherichia coli KTE23, a genome-scale metabolic model of Escherichia coli KTE23, version 2.01: 13 reactions and 11 genes.

1. ATP:Pantothenate 4-Phosphotransferase, EC 2.7.1.33
   ATP + pantetheine <-> ADP + proton + Pantetheine 4-phosphate  (cytosol)
   Genes: 1169342.3.4595_7.peg

2. Phosphopantetheine Adenylyltransferase (Ec 2.7.7.3)
   ATP + proton + Pantetheine 4-phosphate -> Dephospho-CoA + Diphosphate  (cytosol)
   Genes: 1169342.3.4204_15.peg

3. Dephospho Coenzyme A Kinase, EC 2.7.1.24
   ATP + Dephospho-CoA -> ADP + Coenzyme A + proton  (cytosol)
   Genes: 1169342.3.559_12.peg

4. 2 dehydropantoate formaldehyde lyase 3 methyl 2 oxobutanoate forming
   2-Dehydropantoate <-> 3-methyl-2-oxobutanoate + formaldehyde  (cytosol)
   Genes: WEE_RS00490

5. 3-methyl-2-oxobutanoate hydroxymethyltransferase, EC 2.1.2.11
   3-methyl-2-oxobutanoate + Water + 5,10-Methylenetetrahydrofolate -> 2-Dehydropantoate + 5,6,7,8-Tetrahydrofolate  (cytosol)
   Genes: 1169342.3.593.peg

6. 2-dehydropantoate 2-reductase, EC 1.1.1.169
   2-Dehydropantoate + proton + Nicotinamide adenine dinucleotide phosphate - reduced -> Nicotinamide adenine dinucleotide phosphate + (R)-Pantoate  (cytosol)
   Genes: 1169342.3.918.peg

7. pantothenate synthase, EC 6.3.2.1
   beta-alanine + ATP + (R)-Pantoate -> AMP + proton + (R)-Pantothenate + Diphosphate  (cytosol)
   Genes: 1169342.3.592.peg

8. Pantothenate Kinase, EC 2.7.1.33
   ATP + (R)-Pantothenate -> D-4-Phosphopantothenate + ADP + proton  (cytosol)
   Genes: 1169342.3.4595_7.peg

9. Phosphopantothenate-Cysteine Ligase, EC 6.3.2.-, 6.3.2.5
   D-4-Phosphopantothenate + ATP + L-cysteine -> N-((R)-4-Phosphopantothenoyl)-L-cysteine + AMP + proton + Diphosphate  (cytosol)
   Genes: WEE_RS02585

10. Phosphopantothenoylcysteine Decarboxylase, EC 4.1.1.36
   N-((R)-4-Phosphopantothenoyl)-L-cysteine + proton -> Carbon dioxide + Pantetheine 4-phosphate  (cytosol)
   Genes: 1169342.3.4209.peg

11. (R)-4-Phosphopantothenate:L-Cysteine Ligase Ec:6.3.2.5
   D-4-Phosphopantothenate + CTP + L-cysteine -> N-((R)-4-Phosphopantothenoyl)-L-cysteine + CMP + proton + Diphosphate  (cytosol)
   Genes: 1169342.3.4209.peg

12. acyl-carrier protein synthase, EC 2.7.8.7
   apoprotein + Coenzyme A -> acyl carrier protein + proton + adenosine 3,5-bismonophosphate(4-)  (cytosol)
   Genes: WEE_RS07975

13. [acyl-carrier-protein] phosphodiesterase, EC 3.1.4.14
   acyl carrier protein + Water -> apoprotein + proton + Pantetheine 4-phosphate  (cytosol)
   Genes: WEE_RS18405

Genes: WEE_RS00490, WEE_RS07975, WEE_RS18405, 1169342.3.559_12.peg, 1169342.3.918.peg, 1169342.3.593.peg, 1169342.3.592.peg, 1169342.3.4595_7.peg, 1169342.3.4209.peg, WEE_RS02585, 1169342.3.4204_15.peg

Subsystem: CoA synthesis